One subsystem of Bacteroides_52 (cgj-tang/MAMBO_MCMC_run), a genome-scale metabolic model of an organism or community that the file does not name: 17 reactions and 24 genes.
The model file names no subsystems; reactions are grouped by the subsystem or pathway that their identifiers have in BiGG, VMH, KEGG or MetaCyc, so a group may be only a fragment of its pathway.

reaction | equation | compartment | EC | gene rule | PMID
L-1-Pyrroline-5-carboxylate:NAD+ oxidoreductase | 2 H2O + NAD + 1-Pyrroline-5-carboxylate <-> NADH + L-Glutamate + H+ | cytosol_0 | 1.5.1.12 | kb|g.3043.peg.2555 | -
L-Glutamate:ammonia ligase (ADP-forming) | ATP + NH3 + L-Glutamate -> ADP + Phosphate + L-Glutamine + H+ | cytosol_0 | 6.3.1.2 | ((kb|g.3043.peg.2088) or (kb|g.3043.peg.3558)) or (kb|g.3043.peg.926) | -
L-Glutamine:D-fructose-6-phosphate aminotransferase (hexose | L-Glutamine + D-fructose-6-phosphate <-> L-Glutamate + D-Glucosamine phosphate | cytosol_0 | 2.6.1.16 | kb|g.3043.peg.3469 | -
L-Glutamate 1-carboxy-lyase | L-Glutamate + H+ -> CO2 + GABA | cytosol_0 | 4.1.1.15 | kb|g.3043.peg.551 | -
L-Aspartate:2-oxoglutarate aminotransferase | 2-Oxoglutarate + L-Aspartate <-> L-Glutamate + Oxaloacetate | cytosol_0 | 2.6.1.1 | (kb|g.3043.peg.450) or (kb|g.3043.peg.412) or (kb|g.3043.peg.869) | -
L-Glutamate:NADP+ oxidoreductase (transaminating) | NADP + 2 L-Glutamate <-> NADPH + 2-Oxoglutarate + L-Glutamine + H+ | cytosol_0 | 1.4.1.13 | (kb|g.3043.peg.3259) and ((kb|g.3043.peg.3804) or (kb|g.3043.peg.3823)) | -
L-Glutamate:NADP+ oxidoreductase (deaminating) | H2O + NADP + L-Glutamate <-> NADPH + NH3 + 2-Oxoglutarate + H+ | cytosol_0 | 1.4.1.3, 1.4.1.4 | kb|g.3043.peg.2029 | -
L-Glutamate:NAD+ oxidoreductase (deaminating) | H2O + NAD + L-Glutamate <-> NADH + NH3 + 2-Oxoglutarate + H+ | cytosol_0 | 1.4.1.2, 1.4.1.3, 1.4.1.4 | (kb|g.3043.peg.2029) or (kb|g.3043.peg.2872) | -
L-Glutamine amidohydrolase | H2O + L-Glutamine -> NH3 + L-Glutamate | cytosol_0 | 3.5.1.2, 3.5.1.38, 6.3.5.4 | (kb|g.3043.peg.2125) or (kb|g.3043.peg.928) | -
L-aspartate:L-glutamine amido-ligase (AMP-forming) | H2O + ATP + L-Aspartate + L-Glutamine -> PPi + AMP + L-Glutamate + L-Asparagine | cytosol_0 | 6.3.5.4 | kb|g.3043.peg.3856 | -
L-Asparagine amidohydrolase | H2O + L-Asparagine -> NH3 + L-Aspartate | cytosol_0 | 3.5.1.1, 3.5.1.38 | kb|g.3043.peg.1014 | -
L-Aspartic acid:oxygen oxidoreductase (deaminating) | H2O + O2 + L-Aspartate -> NH3 + H2O2 + Oxaloacetate | cytosol_0 | 1.4.3.16, 1.4.3.2 | kb|g.3043.peg.1294 | -
L-Citrulline:L-aspartate ligase (AMP-forming) | ATP + L-Aspartate + Citrulline <-> PPi + AMP + L-Argininosuccinate | cytosol_0 | 6.3.4.5 | kb|g.3043.peg.980 | -
N-(L-Argininosuccinate) arginie-lyase | L-Argininosuccinate <-> L-Arginine + Fumarate | cytosol_0 | 4.3.2.1 | kb|g.3043.peg.1722 | -
L-Aspartate ammonia-lyase | L-Aspartate <-> NH3 + Fumarate | cytosol_0 | 3.5.1.38, 4.3.1.1 | kb|g.3043.peg.189 | -
L-Aspartate:ammonia ligase (AMP-forming) | ATP + NH3 + L-Aspartate -> PPi + AMP + L-Asparagine | cytosol_0 | 6.3.1.1, 6.3.5.4 | kb|g.3043.peg.3013 | -
L-Alanine:NAD+ oxidoreductase (deaminating) | H2O + NAD + L-Alanine <-> NADH + NH3 + Pyruvate + H+ | cytosol_0 | 1.4.1.1 | kb|g.3043.peg.245 | -

Genes: kb|g.3043.peg.1722, kb|g.3043.peg.2555, kb|g.3043.peg.2088, kb|g.3043.peg.3558, kb|g.3043.peg.926, kb|g.3043.peg.1294, kb|g.3043.peg.551, kb|g.3043.peg.3469, kb|g.3043.peg.450, kb|g.3043.peg.412, kb|g.3043.peg.869, kb|g.3043.peg.980, kb|g.3043.peg.3259, kb|g.3043.peg.3804, kb|g.3043.peg.3823, kb|g.3043.peg.3013, kb|g.3043.peg.2029, kb|g.3043.peg.2125, kb|g.3043.peg.928, kb|g.3043.peg.245, kb|g.3043.peg.2872, kb|g.3043.peg.189, kb|g.3043.peg.3856, kb|g.3043.peg.1014

Subsystem: Alanine, aspartate and glutamate metabolism